AGORA2 Campylobacter jejuni jejuni M1: Tyrosine metabolism
Organism: Campylobacter jejuni jejuni M1
5 reactions and 6 genes.

reaction | equation | compartment | EC | gene rule | PMID
L_AROND: Arogenate dehydrogenase (NAD+) | L-Arogenate + NAD+ ⇌ CO2 + NADH + L-tyrosine | cytosol | 1.3.1.43 | 645464.3.129_24.peg | -
2IMZS: 2-iminoacetate synthase | S-Adenosyl-L-methionine + NADPH + L-tyrosine ⇌ 5-Deoxyadenosine + H+ + Iminoglycine + L-methionine + NADP+ + p-Cresol | cytosol | - | 645464.3.1008.peg | -
TYRTA: Tyrosine Transaminase | 2-Oxoglutarate + L-tyrosine ⇌ 3-(4-hydroxyphenyl)pyruvate + L-glutamate | cytosol | 2.6.1.1, 2.6.1.5, 2.6.1.57, 2.6.1.9 | 645464.3.154_21.peg or 645464.3.300_17_20.peg or 645464.3.300_17_20.peg or 645464.3.729_21.peg | -
PPND: prephenate dehydrogenase | NAD+ + Prephenate → 3-(4-hydroxyphenyl)pyruvate + CO2 + NADH | cytosol | 1.3.1.12 | 645464.3.129_24.peg | -
PPND2: PrephenateNADP+ oxidoreductase(decarboxylating) | NADP+ + Prephenate → 3-(4-hydroxyphenyl)pyruvate + CO2 + NADPH | cytosol | 1.3.1.13 | 645464.7.peg.127 | -

Genes: 645464.3.1008.peg, 645464.3.129_24.peg, 645464.7.peg.127, 645464.3.154_21.peg, 645464.3.300_17_20.peg, 645464.3.729_21.peg